One subsystem of GCA_003269275.1 (dienerlab/2026_strain_course), a genome-scale metabolic model of an organism or community that the file does not name: 5 reactions and 3 genes.

1. Ethanol:NADP+ oxidoreductase, EC 1.1.1.2
   NADP + Ethanol ⇌ H+ + NADPH + Acetaldehyde  (cytosol)
   Genes: QLTS01000002_1_164 or QLTS01000007_1_100 or QLTS01000008_1_85
   KEGG R00746; MetaNetX MNXR95726

2. Glycerol:NADP+ oxidoreductase, EC 1.1.1.2
   NADP + Glycerol ⇌ H+ + NADPH + D-Glyceraldehyde  (cytosol)
   Genes: QLTS01000002_1_164 or QLTS01000007_1_100 or QLTS01000008_1_85
   KEGG R01041; MetaNetX MNXR95711

3. (R)-Mevalonate:NADP+ oxidoreductase, EC 1.1.1.2
   NADPH + Mevaldate → NADP + Mevalonic acid  (cytosol)
   Genes: QLTS01000002_1_164 or QLTS01000007_1_100 or QLTS01000008_1_85
   KEGG R02247; MetaNetX MNXR107404

4. indole-3-ethanol:NADP+ oxidoreductase, EC 1.1.1.2
   NADP + Tryptophol ⇌ H+ + NADPH + Indoleacetaldehyde  (cytosol)
   Genes: QLTS01000002_1_164 or QLTS01000007_1_100 or QLTS01000008_1_85
   KEGG R02680; MetaNetX MNXR107662

5. 6-Hydroxyhexanoate:NADP+ oxidoreductase, EC 1.1.1.2
   NADP + 6-Hydroxyhexanoate ⇌ H+ + NADPH + 6-Oxohexanoate  (cytosol)
   Genes: QLTS01000002_1_164 or QLTS01000007_1_100 or QLTS01000008_1_85
   KEGG R05231; MetaNetX MNXR109407

Genes: QLTS01000002_1_164, QLTS01000007_1_100, QLTS01000008_1_85

Subsystem: erythritol biosynthesis I